Fatty acid elongation in Limosilactobacillus reuteri
Subsystem of Lactobacillus reuteri strain 484_39 (Tjmoutinho/Lactobacillus), a genome-scale metabolic model of Limosilactobacillus reuteri. It holds 13 reactions and 2 genes.
The model file names no subsystems; reactions are grouped by the subsystem or pathway that their identifiers have in BiGG, VMH, KEGG or MetaCyc, so a group may be only a fragment of its pathway.

1. (S)-3-Hydroxyhexadecanoyl-CoA:NAD+ oxidoreductase, EC 1.1.1.211, 1.1.1.35
   NAD + (S)-3-Hydroxyhexadecanoyl-CoA <-> NADH + H+ + 3-Oxopalmitoyl-CoA  (cytosol)
   Genes: 1598_._178_._peg_._1147 or 1598_._178_._peg_._1147

2. myristoyl-CoA:acetylCoA C-myristoyltransferase, EC 2.3.1.155, 2.3.1.16
   Acetyl-CoA + Myristoyl-CoA <-> CoA + 3-Oxopalmitoyl-CoA  (cytosol)
   Genes: 1598_._178_._peg_._5

3. Hexanoyl-CoA:acetyl-CoA C-acyltransferase, EC 2.3.1.16
   Acetyl-CoA + Hexanoyl-CoA <-> CoA + 3-Oxooctanoyl-CoA  (cytosol)
   Genes: 1598_._178_._peg_._5

4. (S)-Hydroxyoctanoyl-CoA:NAD+ oxidoreductase, EC 1.1.1.211, 1.1.1.35
   NAD + (S)-Hydroxyoctanoyl-CoA <-> NADH + H+ + 3-Oxooctanoyl-CoA  (cytosol)
   Genes: 1598_._178_._peg_._1147 or 1598_._178_._peg_._1147

5. (S)-3-Hydroxytetradecanoyl-CoA:NAD+ oxidoreductase, EC 1.1.1.211, 1.1.1.35
   NAD + (S)-3-Hydroxytetradecanoyl-CoA <-> NADH + H+ + 3-Oxotetradecanoyl-CoA  (cytosol)
   Genes: 1598_._178_._peg_._1147 or 1598_._178_._peg_._1147

6. Lauroyl-CoA:acetyl-CoA C-acyltransferase, EC 2.3.1.16
   Acetyl-CoA + Lauroyl-CoA <-> CoA + 3-Oxotetradecanoyl-CoA  (cytosol)
   Genes: 1598_._178_._peg_._5

7. (S)-Hydroxydecanoyl-CoA:NAD+ oxidoreductase, EC 1.1.1.211, 1.1.1.35
   NAD + (S)-Hydroxydecanoyl-CoA <-> NADH + H+ + 3-Oxodecanoyl-CoA  (cytosol)
   Genes: 1598_._178_._peg_._1147 or 1598_._178_._peg_._1147

8. Octanoyl-CoA:acetyl-CoA C-acyltransferase, EC 2.3.1.16
   Acetyl-CoA + Octanoyl-CoA <-> CoA + 3-Oxodecanoyl-CoA  (cytosol)
   Genes: 1598_._178_._peg_._5

9. Decanoyl-CoA:acetyl-CoA C-acyltransferase, EC 2.3.1.16
   Acetyl-CoA + Decanoyl-CoA <-> CoA + 3-Oxododecanoyl-CoA  (cytosol)
   Genes: 1598_._178_._peg_._5

10. (S)-3-Hydroxydodecanoyl-CoA:NAD+ oxidoreductase, EC 1.1.1.211, 1.1.1.35
   NAD + (S)-3-Hydroxydodecanoyl-CoA <-> NADH + H+ + 3-Oxododecanoyl-CoA  (cytosol)
   Genes: 1598_._178_._peg_._1147 or 1598_._178_._peg_._1147

11. (3S)-3-Hydroxyacyl-CoA:NAD+ oxidoreductase, EC 1.1.1.-, 1.1.1.211, 1.1.1.35
   NAD + (S)-3-Hydroxyacyl-CoA <-> NADH + H+ + 3-Oxoacyl-CoA  (cytosol)
   Genes: 1598_._178_._peg_._1147

12. (S)-Hydroxyhexanoyl-CoA:NAD+ oxidoreductase, EC 1.1.1.211, 1.1.1.35
   NAD + (S)-Hydroxyhexanoyl-CoA <-> NADH + H+ + 3-Oxohexanoyl-CoA  (cytosol)
   Genes: 1598_._178_._peg_._1147 or 1598_._178_._peg_._1147

13. butanoyl-CoA:acetyl-CoA C-butanoyltransferase, EC 2.3.1.16, 2.3.1.9
   Acetyl-CoA + Butyryl-CoA <-> CoA + 3-Oxohexanoyl-CoA  (cytosol)
   Genes: 1598_._178_._peg_._5 or 1598_._178_._peg_._5